SRR9222348.asm1 (Gibbons-Lab/2021_microbiome_course_data): Oxidative Phosphorylation
Organism: an organism or community that the file does not name
25 reactions and 22 genes.
The model file names no subsystems; reactions are grouped by the subsystem or pathway that their identifiers have in BiGG, VMH, KEGG or MetaCyc, so a group may be only a fragment of its pathway.

1. ATP synthase (four protons for one ATP) (periplasm), EC 3.6.3.14
   ADP [cytosol] + 4 H+ [periplasm] + Phosphate [cytosol] <=> ATP [cytosol] + H2O [cytosol] + 3 H+ [cytosol]
   Genes: (k141_1026_30 and k141_1026_31) or (k141_1026_31 and k141_1026_38)

2. Calcium transport via ABC system, EC 3.6.3.8
   ATP [cytosol] + Calcium [extracellular space] + H2O [cytosol] => ADP [cytosol] + Calcium [cytosol] + H+ [cytosol] + Phosphate [cytosol]
   Genes: k141_402_82

3. Ubiquinol   cytochrome c reductase
   2 Ferricytochrome c C42H52FeN8O6S2 [cytosol] + 2 H+ [cytosol] + Ubiquinol-8 [cytosol] => 2 Ferrocytochrome c C42H53FeN8O6S2 [cytosol] + 2 H+ [periplasm] + Ubiquinone-8 [cytosol]

4. Cytochrome oxidase bd (ubiquinol-8: 2 protons)
   2 H+ [cytosol] + 0.5 O2 [cytosol] + Ubiquinol-8 [cytosol] => H2O [cytosol] + 2 H+ [extracellular space] + Ubiquinone-8 [cytosol]
   Genes: k141_1171_65

5. Cytochrome oxidase bd (ubiquinol-8: 2 protons) (periplasm)
   2 H+ [cytosol] + 0.5 O2 [cytosol] + Ubiquinol-8 [cytosol] => H2O [cytosol] + 2 H+ [periplasm] + Ubiquinone-8 [cytosol]
   Genes: k141_1171_65 or (k141_1171_65 and k141_1171_66)

6. L-Lactate dehydrogenase (ubiquinone), EC 1.1.2.3
   L-Lactate + Ubiquinone-8 => Pyruvate + Ubiquinol-8  (cytosol)
   Genes: k141_333_346

7. NADH dehydrogenase (ubiquinone-8 & 3 protons) (periplasm), EC 1.6.5.3
   4 H+ [cytosol] + NADH [cytosol] + Ubiquinone-8 [cytosol] => 3 H+ [periplasm] + NAD+ [cytosol] + Ubiquinol-8 [cytosol]
   Genes: k141_333_73 or (k141_333_73 and k141_333_75)

8. NADH dehydrogenase (demethylmenaquinone-8 & 3 protons) (periplasm), EC 1.6.5.3
   2-Demethylmenaquinone 8 [cytosol] + 4 H+ [cytosol] + NADH [cytosol] => 2-Demethylmenaquinol 8 [cytosol] + 3 H+ [periplasm] + NAD+ [cytosol]
   Genes: k141_333_73 or (k141_333_73 and k141_333_75)

9. NADH dehydrogenase (ubiquinone-8 )
   H+ + NADH + Ubiquinone-8 => NAD+ + Ubiquinol-8  (cytosol)
   Genes: k141_333_73

10. NADH dehydrogenase (demethylmenaquinone-8 & 0 protons)
   2-Demethylmenaquinone 8 + H+ + NADH => 2-Demethylmenaquinol 8 + NAD+  (cytosol)
   Genes: k141_333_73 or (k141_333_73 and k141_333_74)

11. NAD transhydrogenase, EC 1.6.1.1, 1.6.1.2, 1.6.1.3
   NAD+ + NADPH => NADH + NADP+  (cytosol)
   Genes: k141_1171_126

12. Nitrite Reductase (NADH), EC 1.7.1.15, 1.7.1.4
   5 H+ + 3 NADH + Nitrite => 2 H2O + 3 NAD+ + Ammonium  (cytosol)
   Genes: k141_543_51

13. Polyphosphate kinase
   ATP + Phosphate => ADP + Diphosphate  (cytosol)
   Genes: k141_402_89

14. Polyphosphate kinase
   ATP + Diphosphate => ADP + Inorganic triphosphate  (cytosol)
   Genes: k141_402_89

15. Quinol monooxygenase (Ubiquinol-8)
   2 O2 + Ubiquinol-8 => 2 H+ + 2 Superoxide anion + Ubiquinone-8  (cytosol)

16. Succinate dehyrdogenase
   FADH2 + Ubiquinone-8 => FAD + Ubiquinol-8  (cytosol)
   Genes: k141_237_87

17. Succinate dehydrogenase (irreversible)
   Ubiquinone-8 + Succinate => Fumarate + Ubiquinol-8  (cytosol)
   Genes: k141_1022_4

18. NAD(P) transhydrogenase (periplasm), EC 1.6.1.1
   2 H+ [periplasm] + NADH [cytosol] + NADP+ [cytosol] => 2 H+ [cytosol] + NAD+ [cytosol] + NADPH [cytosol]
   Genes: k141_1171_126

19. Thioredoxin reductase (NADPH), EC 1.6.4.5, 1.8.1.9
   H+ + NADPH + Oxidized thioredoxin => NADP+ + Reduced thioredoxin  (cytosol)
   Genes: k141_1068_75 or k141_1171_126 or k141_187_48 or k141_304_24 or (k141_187_48 and k141_304_24) or (k141_187_48 and k141_304_118 and k141_304_24)

20. Cytochrome oxidase bd (menaquinol-8: 2 protons) (periplasm)
   2 H+ [cytosol] + Menaquinol 8 [cytosol] + 0.5 O2 [cytosol] => H2O [cytosol] + 2 H+ [periplasm] + Menaquinone 8 [cytosol]
   Genes: k141_1171_65 or (k141_1171_65 and k141_1283_11 and k141_237_39)

21. L-Lactate dehydrogenase (menaquinone), EC 1.1.2.3
   L-Lactate + Menaquinone 8 => Menaquinol 8 + Pyruvate  (cytosol)
   Genes: k141_333_346

22. Quinol monooxygenase (menaquinol 8)
   Menaquinol 8 + 2 O2 => 2 H+ + Menaquinone 8 + 2 Superoxide anion  (cytosol)

23. NADH dehydrogenase (menaquinone-8 & 0 protons)
   H+ + Menaquinone 8 + NADH => Menaquinol 8 + NAD+  (cytosol)
   Genes: k141_333_73 or (k141_333_73 and k141_333_74)

24. NADH dehydrogenase (menaquinone-8 & 3 protons) (periplasm), EC 1.6.5.3
   4 H+ [cytosol] + Menaquinone 8 [cytosol] + NADH [cytosol] => 3 H+ [periplasm] + Menaquinol 8 [cytosol] + NAD+ [cytosol]
   Genes: k141_333_73 or (k141_333_73 and k141_333_75)

25. NADPH Quinone Reductase (Menaquinone-8)
   H+ + Menaquinone 8 + NADPH => Menaquinol 8 + NADP+  (cytosol)
   Genes: k141_670_9